One subsystem of AGORA2 Actinomyces oris K20, a genome-scale metabolic model of Actinomyces oris K20, version 2.01: 7 reactions and 7 genes.

1. N-acetylglutamate synthase, EC 2.3.1.1
   Acetyl-CoA + L-glutamate => N-acetyl-L-glutamate(2-) + CoA + H+  (cytosol)
   Genes: 871541.3.782_19.peg
   MetaNetX MNXR30582

2. Acetylornithine deacetylase, reversible, EC 3.5.1.14, 3.5.1.16
   N(2)-acetyl-L-ornithine + H2O <=> Acetate + Ornithine  (cytosol)
   Genes: 871541.3.1304_14.peg or 871541.3.784_8.peg
   MetaNetX MNXR30607

3. ornithine carbamoyltransferase, EC 2.1.3.3
   Carbamoyl phosphate + Ornithine <=> L-citrulline + H+ + phosphate  (cytosol)
   Genes: 871541.3.1995_21.peg
   MetaNetX MNXR51003

4. Ornithine Decarboxylase, EC 4.1.1.17
   H+ + Ornithine => CO2 + Putrescine  (cytosol)
   Genes: g.27961.CDS.759
   Rhea 22967; KEGG R00670; MetaNetX MNXR102209

5. Spermidine Synthase, EC 2.5.1.16
   S-Adenosylmethioninamine + Putrescine => 5-Methylthioadenosine + H+ + Spermidine  (cytosol)
   Genes: g.27961.CDS.2114
   KEGG R01920; MetaNetX MNXR95860

6. N-acetyl-g-glutamyl-phosphate reductase, EC 1.2.1.38
   2-acetamido-5-oxopentanoate + NADP+ + phosphate <=> N-acetyl-L-gamma-glutamyl phosphate(3-) + H+ + NADPH  (cytosol)
   Genes: 871541.3.783_5.peg
   MetaNetX MNXR571

7. L-Glutamate 5-Semialdehyde Dehydratase (Spontaneous)
   L-Glutamate 5-semialdehyde => 1-Pyrroline-5-carboxylate + H2O + H+  (cytosol)
   Rhea 28237; KEGG R03314; MetaNetX MNXR99897

Genes: 871541.3.782_19.peg, 871541.3.1304_14.peg, 871541.3.784_8.peg, 871541.3.783_5.peg, 871541.3.1995_21.peg, g.27961.CDS.759, g.27961.CDS.2114

Subsystem: Urea cycle